AGORA2 Pseudomonas stutzeri CCUG 29243: Cholesterol metabolism
Organism: Pseudomonas stutzeri CCUG 29243
4 reactions and 3 genes.
Reactions are grouped by the subsystem they have in other AGORA2 strains.

1. Dimethylallyltranstransferase, EC 2.5.1.1
   Dimethylallyl diphosphate + Isopentenyl diphosphate → Geranyl diphosphate + Diphosphate  (cytoplasm)
   Genes: A458_RS23825 and unknown gene and A458_RS23825 and (A458_RS24695 or A458_RS23825)

2. Geranyltranstransferase, EC 2.5.1.10
   Geranyl diphosphate + Isopentenyl diphosphate → Farnesyl diphosphate + Diphosphate  (cytoplasm)
   Genes: (A458_RS23825 or A458_RS24695) and unknown gene and A458_RS23825 and A458_RS23825

3. Farnesyltranstransferase, EC 2.5.1.29
   Farnesyl diphosphate + Isopentenyl diphosphate → 2-trans,6-trans,10-trans-geranylgeranyl diphosphate(3-) + Diphosphate  (cytoplasm)
   Genes: A458_RS23825

4. Farnesyltranstransferase (Trans, Trans, Cis-Geranylgeranyl Diphosphate-Generating), EC 2.5.1.-
   Farnesyl diphosphate + Isopentenyl diphosphate → Diphosphate + trans,trans,cis-Geranylgeranyl diphosphate  (cytoplasm)
   Genes: A458_RS30035